blankName (saracardoso/Metabolic_Models): Fatty acid activation (cytosolic)
Organism: Homo sapiens
67 reactions and 17 genes.

1. MAR00156, EC 6.2.1.2
   AMP + butyryl-CoA + PPi <-> ATP + butyrate + CoA  (cytosol)
   Genes: ACSM3 or ACSM2B or ACSM1 or ACSM5 or ACSM2A or ACSM4
   KEGG R01176; MetaNetX MNXR106508

2. MAR00165, EC 6.2.1.2
   AMP + pentanoyl-CoA + PPi <-> ATP + CoA + valeric acid  (cytosol)
   Genes: ACSM3 or ACSM2B or ACSM1 or ACSM5 or ACSM2A or ACSM4

3. MAR00168, EC 6.2.1.2
   AMP + hexanoyl-CoA + PPi <-> ATP + CoA + hexanoic acid  (cytosol)
   Genes: ACSM3 or ACSM2B or ACSM1 or ACSM5 or ACSM2A or ACSM4

4. MAR00171, EC 6.2.1.2
   AMP + heptanoyl-CoA + PPi -> ATP + CoA + heptylic acid  (cytosol)
   Genes: ACSM3 or ACSM2B or ACSM1 or ACSM5 or ACSM2A or ACSM4 Closed in the default model.

5. MAR00174, EC 6.2.1.2
   AMP + octanoyl-CoA + PPi <-> ATP + CoA + octanoic acid  (cytosol)
   Genes: ACSM3 or ACSM2B or ACSM1 or ACSM5 or ACSM2A or ACSM4

6. MAR00177, EC 6.2.1.2
   AMP + nonanoyl-CoA + PPi -> ATP + CoA + nonanoic acid  (cytosol)
   Genes: ACSM3 or ACSM2B or ACSM1 or ACSM5 or ACSM2A or ACSM4 Closed in the default model.

7. MAR00180, EC 6.2.1.2
   AMP + decanoyl-CoA + PPi <-> ATP + CoA + decanoic acid  (cytosol)
   Genes: ACSM3 or ACSM2B or ACSM1 or ACSM5 or ACSM2A or ACSM4

8. MAR00184, EC 6.2.1.2
   AMP + PPi + undecanoyl-CoA -> ATP + CoA + undecylic acid  (cytosol)
   Genes: ACSM3 or ACSM2B or ACSM1 or ACSM5 or ACSM2A or ACSM4 Closed in the default model.

9. MAR00188, EC 6.2.1.3
   AMP + lauroyl-CoA + PPi <-> ATP + CoA + lauric acid  (cytosol)
   Genes: ACSL4 or ACSBG1 or ACSL3 or ACSBG2 or SLC27A2 or ACSL1 or ACSL6 or ACSL5 or MEIKIN

10. MAR00192, EC 6.2.1.3
   AMP + PPi + tridecanoyl-CoA <-> ATP + CoA + tridecylic acid  (cytosol)
   Genes: ACSL4 or ACSBG1 or ACSL3 or ACSBG2 or SLC27A2 or ACSL1 or ACSL6 or ACSL5 or MEIKIN

11. MAR00196, EC 6.2.1.3
   AMP + myristoyl-CoA + PPi <-> ATP + CoA + myristic acid  (cytosol)
   Genes: ACSL4 or ACSBG1 or ACSL3 or ACSBG2 or SLC27A2 or ACSL1 or ACSL6 or ACSL5 or MEIKIN
   MetaNetX MNXR99145

12. MAR00200, EC 6.2.1.3
   (9E)-tetradecenoic acid + ATP + CoA <-> (9E)-tetradecenoyl-CoA + AMP + PPi  (cytosol)
   Genes: ACSL4 or ACSBG1 or ACSL3 or ACSBG2 or SLC27A2 or ACSL1 or ACSL6 or ACSL5 or MEIKIN

13. MAR00204, EC 6.2.1.3
   (7Z)-tetradecenoic acid + ATP + CoA <-> (7Z)-tetradecenoyl-CoA + AMP + PPi  (cytosol)
   Genes: ACSL4 or ACSBG1 or ACSL3 or ACSBG2 or SLC27A2 or ACSL1 or ACSL6 or ACSL5 or MEIKIN

14. MAR00209, EC 6.2.1.3
   5-tetradecenoyl-CoA + AMP + PPi <-> ATP + CoA + physeteric acid  (cytosol)
   Genes: ACSL4 or ACSBG1 or ACSL3 or ACSBG2 or SLC27A2 or ACSL1 or ACSL6 or ACSL5 or MEIKIN

15. MAR00213, EC 6.2.1.3
   AMP + pentadecanoyl-CoA + PPi <-> ATP + CoA + pentadecylic acid  (cytosol)
   Genes: ACSL4 or ACSBG1 or ACSL3 or ACSBG2 or SLC27A2 or ACSL1 or ACSL6 or ACSL5 or MEIKIN
   MetaNetX MNXR99150

16. MAR00217, EC 6.2.1.3
   AMP + palmitoyl-CoA + PPi <-> ATP + CoA + palmitate  (cytosol)
   Genes: ACSL4 or ACSBG1 or ACSL3 or ACSBG2 or SLC27A2 or ACSL1 or ACSL6 or ACSL5 or MEIKIN
   Evidence: PMID 8584017, 10548543, 17379924, 17681178, 10548543
   KEGG R01280; MetaNetX MNXR99153

17. MAR00226, EC 6.2.1.3
   AMP + palmitoleoyl-CoA + PPi -> ATP + CoA + palmitolate  (cytosol)
   Genes: ACSL4 or ACSBG1 or ACSL3 or ACSBG2 or SLC27A2 or ACSL1 or ACSL6 or ACSL5 or MEIKIN
   Evidence: PMID 8584017, 9784915, 10479480 Closed in the default model.

18. MAR00233, EC 6.2.1.3
   7-hexadecenoyl-CoA + AMP + PPi <-> 7-palmitoleic acid + ATP + CoA  (cytosol)
   Genes: ACSL4 or ACSBG1 or ACSL3 or ACSBG2 or SLC27A2 or ACSL1 or ACSL6 or ACSL5 or MEIKIN

19. MAR00237, EC 6.2.1.3
   AMP + heptadecanoyl-CoA + PPi <-> ATP + CoA + margaric acid  (cytosol)
   Genes: ACSL4 or ACSBG1 or ACSL3 or ACSBG2 or SLC27A2 or ACSL1 or ACSL6 or ACSL5 or MEIKIN

20. MAR00241, EC 6.2.1.3
   (10Z)-heptadecenoic acid + ATP + CoA <-> (10Z)-heptadecenoyl-CoA + AMP + PPi  (cytosol)
   Genes: ACSL4 or ACSBG1 or ACSL3 or ACSBG2 or SLC27A2 or ACSL1 or ACSL6 or ACSL5 or MEIKIN

21. MAR00245, EC 6.2.1.3
   9-heptadecenoyl-CoA + AMP + PPi <-> 9-heptadecylenic acid + ATP + CoA  (cytosol)
   Genes: ACSL4 or ACSBG1 or ACSL3 or ACSBG2 or SLC27A2 or ACSL1 or ACSL6 or ACSL5 or MEIKIN

22. MAR00249, EC 6.2.1.3
   AMP + PPi + stearoyl-CoA <-> ATP + CoA + stearate  (cytosol)
   Genes: ACSL4 or ACSBG1 or ACOT2 or ACSL3 or ACSBG2 or SLC27A2 or ACSL1 or ACSL6 or ACOT4 or ACSL5 or MEIKIN
   Evidence: PMID 8584017

23. MAR00255, EC 6.2.1.3
   (13Z)-octadecenoic acid + ATP + CoA <-> (13Z)-octadecenoyl-CoA + AMP + PPi  (cytosol)
   Genes: ACSL4 or ACSBG1 or ACSL3 or ACSBG2 or SLC27A2 or ACSL1 or ACSL6 or ACSL5 or MEIKIN

24. MAR00271, EC 6.2.1.3
   (13Z)-octadecenoyl-CoA + AMP + PPi <-> (7Z)-octadecenoic acid + ATP + CoA  (cytosol)
   Genes: ACSL4 or ACSBG1 or ACSL3 or ACSBG2 or SLC27A2 or ACSL1 or ACSL6 or ACSL5 or MEIKIN

25. MAR00259, EC 6.2.1.3
   AMP + cis-vaccenoyl-CoA + PPi <-> ATP + cis-vaccenic acid + CoA  (cytosol)
   Genes: ACSL4 or ACSBG1 or ACSL3 or ACSBG2 or SLC27A2 or ACSL1 or ACSL6 or ACSL5 or MEIKIN

26. MAR00263, EC 6.2.1.3
   ATP + CoA + oleate -> AMP + oleoyl-CoA + PPi  (cytosol)
   Genes: ACSL4 or ACSBG1 or ACSL3 or ACSBG2 or SLC27A2 or ACSL1 or ACSL6 or ACSL5 or MEIKIN
   Evidence: PMID 8584017
   MetaNetX MNXR99168

27. MAR00267, EC 6.2.1.3
   (9E)-octadecenoyl-CoA + AMP + PPi -> ATP + CoA + elaidate  (cytosol)
   Genes: ACSL4 or ACSBG1 or ACSL3 or ACSBG2 or SLC27A2 or ACSL1 or ACSL6 or ACSL5 or MEIKIN Closed in the default model.

28. MAR00275, EC 6.2.1.3
   (6Z,9Z)-octadecadienoic acid + ATP + CoA <-> (6Z,9Z)-octadecadienoyl-CoA + AMP + PPi  (cytosol)
   Genes: ACSL4 or ACSBG1 or ACSL3 or ACSBG2 or SLC27A2 or ACSL1 or ACSL6 or ACSL5 or MEIKIN

29. MAR00279, EC 6.2.1.3
   AMP + nonadecanoyl-CoA + PPi <-> ATP + CoA + nonadecylic acid  (cytosol)
   Genes: ACSL4 or ACSBG1 or ACSL3 or ACSBG2 or SLC27A2 or ACSL1 or ACSL6 or ACSL5 or MEIKIN

30. MAR00283, EC 6.2.1.3
   AMP + eicosanoyl-CoA + PPi <-> ATP + CoA + eicosanoate  (cytosol)
   Genes: ACSL4 or ACSBG1 or ACSL3 or ACSBG2 or SLC27A2 or ACSL1 or ACSL6 or ACSL5 or MEIKIN
   Rhea 46211, 46208; MetaNetX MNXR99181

31. MAR00289, EC 6.2.1.3
   (13Z)-eicosenoic acid + ATP + CoA <-> (13Z)-eicosenoyl-CoA + AMP + PPi  (cytosol)
   Genes: ACSL4 or ACSBG1 or ACSL3 or ACSBG2 or SLC27A2 or ACSL1 or ACSL6 or ACSL5 or MEIKIN

32. MAR00293, EC 6.2.1.3
   (11Z)-eicosenoyl-CoA + AMP + PPi <-> ATP + cis-gondoic acid + CoA  (cytosol)
   Genes: ACSL4 or ACSBG1 or ACSL3 or ACSBG2 or SLC27A2 or ACSL1 or ACSL6 or ACSL5 or MEIKIN

33. MAR00297, EC 6.2.1.3
   9-eicosenoic acid + ATP + CoA <-> 9-eicosenoyl-CoA + AMP + PPi  (cytosol)
   Genes: ACSL4 or ACSBG1 or ACSL3 or ACSBG2 or SLC27A2 or ACSL1 or ACSL6 or ACSL5 or MEIKIN

34. MAR00301, EC 6.2.1.3
   (8Z,11Z)-eicosadienoyl-CoA + AMP + PPi <-> 8,11-eicosadienoic acid + ATP + CoA  (cytosol)
   Genes: ACSL4 or ACSBG1 or ACSL3 or ACSBG2 or SLC27A2 or ACSL1 or ACSL6 or ACSL5 or MEIKIN

35. MAR00305, EC 6.2.1.3
   (5Z,8Z,11Z)-eicosatrienoyl-CoA + AMP + PPi <-> ATP + CoA + mead acid  (cytosol)
   Genes: ACSL4 or ACSBG1 or ACSL3 or ACSBG2 or SLC27A2 or ACSL1 or ACSL6 or ACSL5 or MEIKIN

36. MAR00309, EC 6.2.1.3
   AMP + heneicosanoyl-CoA + PPi <-> ATP + CoA + henicosanoic acid  (cytosol)
   Genes: ACSL4 or ACSBG1 or ACSL3 or ACSBG2 or SLC27A2 or ACSL1 or ACSL6 or ACSL5 or MEIKIN

37. MAR00313, EC 6.2.1.3
   AMP + docosanoyl-CoA + PPi <-> ATP + behenic acid + CoA  (cytosol)
   Genes: ACSL4 or ACSBG1 or ACSL3 or ACSBG2 or SLC27A2 or ACSL1 or ACSL6 or ACSL5 or MEIKIN

38. MAR00319, EC 6.2.1.3
   (13Z)-docosenoyl-CoA + AMP + PPi <-> ATP + cis-erucic acid + CoA  (cytosol)
   Genes: ACSL4 or ACSBG1 or ACSL3 or ACSBG2 or SLC27A2 or ACSL1 or ACSL6 or ACSL5 or MEIKIN

39. MAR00323, EC 6.2.1.3
   (11Z)-docosenoyl-CoA + AMP + PPi <-> ATP + cis-cetoleic acid + CoA  (cytosol)
   Genes: ACSL4 or ACSBG1 or ACSL3 or ACSBG2 or SLC27A2 or ACSL1 or ACSL6 or ACSL5 or MEIKIN

40. MAR00327, EC 6.2.1.3
   AMP + PPi + tricosanoyl-CoA <-> ATP + CoA + tricosanoic acid  (cytosol)
   Genes: ACSL4 or ACSBG1 or ACSL3 or ACSBG2 or SLC27A2 or ACSL1 or ACSL6 or ACSL5 or MEIKIN

41. MAR00331, EC 6.2.1.3
   AMP + PPi + tetracosanoyl-CoA <-> ATP + CoA + lignocerate  (cytosol)
   Genes: ACSL4 or ACSBG1 or ACSL3 or ACSBG2 or SLC27A2 or ACSL1 or ACSL6 or ACSL5 or MEIKIN

42. MAR00337, EC 6.2.1.3
   (15Z)-tetracosenoyl-CoA + AMP + PPi <-> ATP + CoA + nervonic acid  (cytosol)
   Genes: ACSL4 or ACSBG1 or ACSL3 or ACSBG2 or SLC27A2 or ACSL1 or ACSL6 or ACSL5 or MEIKIN

43. MAR00341, EC 6.2.1.3
   AMP + hexacosanoyl-CoA + PPi <-> ATP + cerotic acid + CoA  (cytosol)
   Genes: ACSL4 or ACSBG1 or ACSL3 or ACSBG2 or SLC27A2 or ACSL1 or ACSL6 or ACSL5 or MEIKIN

44. MAR00345, EC 6.2.1.3
   AMP + hexacosenoyl-CoA + PPi <-> ATP + CoA + ximenic acid  (cytosol)
   Genes: ACSL4 or ACSBG1 or ACSL3 or ACSBG2 or SLC27A2 or ACSL1 or ACSL6 or ACSL5 or MEIKIN

45. MAR00349, EC 6.2.1.3
   AMP + linolenoyl-CoA + PPi <-> ATP + CoA + linolenate  (cytosol)
   Genes: ACSL4 or ACSBG1 or ACSL3 or ACSBG2 or SLC27A2 or ACSL1 or ACSL6 or ACSL5 or MEIKIN

46. MAR00353, EC 6.2.1.3
   (6Z,9Z,12Z,15Z)-octadecatetraenoyl-CoA + AMP + PPi -> ATP + CoA + stearidonic acid  (cytosol)
   Genes: ACSL4 or ACSBG1 or ACSL3 or ACSBG2 or SLC27A2 or ACSL1 or ACSL6 or ACSL5 or MEIKIN Closed in the default model.

47. MAR00357, EC 6.2.1.3
   (8Z,11Z,14Z,17Z)-eicosatetraenoyl-CoA + AMP + PPi <-> ATP + CoA + omega-3-arachidonic acid  (cytosol)
   Genes: ACSL4 or ACSBG1 or ACSL3 or ACSBG2 or SLC27A2 or ACSL1 or ACSL6 or ACSL5 or MEIKIN

48. MAR00361, EC 6.2.1.3
   (5Z,8Z,11Z,14Z,17Z)-eicosapentaenoyl-CoA + AMP + PPi -> ATP + CoA + EPA  (cytosol)
   Genes: ACSL4 or ACSBG1 or ACSL3 or ACSBG2 or SLC27A2 or ACSL1 or ACSL6 or ACSL5 or MEIKIN
   Evidence: PMID 10479480, 9784915, 10479480, 9784915 Closed in the default model.

49. MAR00365, EC 6.2.1.3
   (7Z,10Z,13Z,16Z,19Z)-docosapentaenoyl-CoA + AMP + PPi <-> ATP + CoA + DPA  (cytosol)
   Genes: ACSL4 or ACSBG1 or ACSL3 or ACSBG2 or SLC27A2 or ACSL1 or ACSL6 or ACSL5 or MEIKIN

50. MAR00369, EC 6.2.1.3
   (9Z,12Z,15Z,18Z,21Z)-TPA + ATP + CoA <-> (9Z,12Z,15Z,18Z,21Z)-tetracosapentaenoyl-CoA + AMP + PPi  (cytosol)
   Genes: ACSL4 or ACSBG1 or ACSL3 or ACSBG2 or SLC27A2 or ACSL1 or ACSL6 or ACSL5 or MEIKIN

51. MAR00373, EC 6.2.1.3
   (6Z,9Z,12Z,15Z,18Z,21Z)-THA + ATP + CoA <-> (6Z,9Z,12Z,15Z,18Z,21Z)-tetracosahexaenoyl-CoA + AMP + PPi  (cytosol)
   Genes: ACSL4 or ACSBG1 or ACSL3 or ACSBG2 or SLC27A2 or ACSL1 or ACSL6 or ACSL5 or MEIKIN
   Evidence: PMID 9784915, 9784915

52. MAR00377, EC 6.2.1.3
   (4Z,7Z,10Z,13Z,16Z,19Z)-docosahexaenoyl-CoA + AMP + PPi <-> ATP + CoA + DHA  (cytosol)
   Genes: ACSL4 or ACSBG1 or ACSL3 or ACSBG2 or SLC27A2 or ACSL1 or ACSL6 or ACSL5 or MEIKIN

53. MAR00381, EC 6.2.1.3
   (11Z,14Z,17Z)-eicosatrienoic acid + ATP + CoA <-> (11Z,14Z,17Z)-eicosatrienoyl-CoA + AMP + PPi  (cytosol)
   Genes: ACSL4 or ACSBG1 or ACSL3 or ACSBG2 or SLC27A2 or ACSL1 or ACSL6 or ACSL5 or MEIKIN

54. MAR00385, EC 6.2.1.3
   13,16,19-docosatrienoic acid + ATP + CoA <-> 13,16,19-docosatrienoyl-CoA + AMP + PPi  (cytosol)
   Genes: ACSL4 or ACSBG1 or ACSL3 or ACSBG2 or SLC27A2 or ACSL1 or ACSL6 or ACSL5 or MEIKIN

55. MAR00389, EC 6.2.1.3
   10,13,16,19-docosatetraenoic acid + ATP + CoA <-> 10,13,16,19-docosatetraenoyl-CoA + AMP + PPi  (cytosol)
   Genes: ACSL4 or ACSBG1 or ACSL3 or ACSBG2 or SLC27A2 or ACSL1 or ACSL6 or ACSL5 or MEIKIN

56. MAR00393, EC 6.2.1.3
   12,15,18,21-tetracosatetraenoic acid + ATP + CoA <-> 12,15,18,21-tetracosatetraenoyl-CoA + AMP + PPi  (cytosol)
   Genes: ACSL4 or ACSBG1 or ACSL3 or ACSBG2 or SLC27A2 or ACSL1 or ACSL6 or ACSL5 or MEIKIN

57. MAR00397, EC 6.2.1.3
   AMP + linoleoyl-CoA + PPi <-> ATP + CoA + linoleate  (cytosol)
   Genes: ACSL4 or ACSBG1 or ACSL3 or ACSBG2 or SLC27A2 or ACSL1 or ACSL6 or ACSL5 or MEIKIN
   Evidence: PMID 8584017
   MetaNetX MNXR99175

58. MAR00401, EC 6.2.1.3
   AMP + gamma-linolenoyl-CoA + PPi -> ATP + CoA + gamma-linolenate  (cytosol)
   Genes: ACSL4 or ACSBG1 or ACSL3 or ACSBG2 or SLC27A2 or ACSL1 or ACSL6 or ACSL5 or MEIKIN
   Evidence: PMID 8584017 Closed in the default model.

59. MAR00405, EC 6.2.1.3
   AMP + dihomo-gamma-linolenoyl-CoA + PPi <-> ATP + CoA + dihomo-gamma-linolenate  (cytosol)
   Genes: ACSL4 or ACSBG1 or ACSL3 or ACSBG2 or SLC27A2 or ACSL1 or ACSL6 or ACSL5 or MEIKIN

60. MAR00409, EC 6.2.1.3
   AMP + arachidonyl-CoA + PPi -> arachidonate + ATP + CoA  (cytosol)
   Genes: ACSL4 or ACSBG1 or ACSL3 or ACSBG2 or SLC27A2 or ACSL1 or ACSL6 or ACSL5 or MEIKIN
   Evidence: PMID 8584017, 12525535, 11889465
   KEGG R01598; MetaNetX MNXR99183 Closed in the default model.

61. MAR00413, EC 6.2.1.3
   (7Z,10Z,13Z,16Z)-docosatetraenoyl-CoA + AMP + PPi <-> adrenic acid + ATP + CoA  (cytosol)
   Genes: ACSL4 or ACSBG1 or ACSL3 or ACSBG2 or SLC27A2 or ACSL1 or ACSL6 or ACSL5 or MEIKIN

62. MAR00417, EC 6.2.1.3
   (9Z,12Z,15Z,18Z)-TTA + ATP + CoA <-> (9Z,12Z,15Z,18Z)-tetracosatetraenoyl-CoA + AMP + PPi  (cytosol)
   Genes: ACSL4 or ACSBG1 or ACSL3 or ACSBG2 or SLC27A2 or ACSL1 or ACSL6 or ACSL5 or MEIKIN

63. MAR00421, EC 6.2.1.3
   (6Z,9Z,12Z,15Z,18Z)-TPA + ATP + CoA <-> (6Z,9Z,12Z,15Z,18Z)-tetracosapentaenoyl-CoA + AMP + PPi  (cytosol)
   Genes: ACSL4 or ACSBG1 or ACSL3 or ACSBG2 or SLC27A2 or ACSL1 or ACSL6 or ACSL5 or MEIKIN
   Evidence: PMID 10479480, 9784915, 10479480, 9784915

64. MAR00425, EC 6.2.1.3
   (4Z,7Z,10Z,13Z,16Z)-DPA + ATP + CoA <-> (4Z,7Z,10Z,13Z,16Z)-docosapentaenoyl-CoA + AMP + PPi  (cytosol)
   Genes: ACSL4 or ACSBG1 or ACSL3 or ACSBG2 or SLC27A2 or ACSL1 or ACSL6 or ACSL5 or MEIKIN

65. MAR00429, EC 6.2.1.3
   (11Z,14Z)-eicosadienoic acid + ATP + CoA <-> (11Z,14Z)-eicosadienoyl-CoA + AMP + PPi  (cytosol)
   Genes: ACSL4 or ACSBG1 or ACSL3 or ACSBG2 or SLC27A2 or ACSL1 or ACSL6 or ACSL5 or MEIKIN

66. MAR00433, EC 6.2.1.3
   (13Z,16Z)-docosadienoic acid + ATP + CoA <-> (13Z,16Z)-docosadienoyl-CoA + AMP + PPi  (cytosol)
   Genes: ACSL4 or ACSBG1 or ACSL3 or ACSBG2 or SLC27A2 or ACSL1 or ACSL6 or ACSL5 or MEIKIN

67. MAR00437, EC 6.2.1.3
   10,13,16-docosatrienoyl-CoA + AMP + PPi <-> 10,13,16-docosatriynoic acid + ATP + CoA  (cytosol)
   Genes: ACSL4 or ACSBG1 or ACSL3 or ACSBG2 or SLC27A2 or ACSL1 or ACSL6 or ACSL5 or MEIKIN

Genes: ACSM3, ACSM2B, ACSM1, ACSM5, ACSM2A, ACSM4, ACSL4, ACSBG1, ACSL3, ACSBG2, SLC27A2, ACSL1, ACSL6, ACSL5, MEIKIN, ACOT2, ACOT4